Cyanoamino acid metabolism - Azospirillum sp. TSH58
KEGG pathway azt00460
Organism: Azospirillum sp. TSH58 (Prokaryotes > Bacteria > Alphaproteobacteria > Azospirillum)
The steps and any description are KEGG's general ones. This genome's genes are matched to them by orthology.
Only part of this genome's gene assignments is listed here.
Class: Metabolism > Metabolism of other amino acids

## Reactions
Formamide => Ammonia. Formamide + H2O <=> Formate + Ammonia (R00524, EC 3.5.1.49). Catalysed by formamidase: TSH58p_22960.
alpha-Aminopropiononitrile => Alanine. alpha-Aminopropiononitrile + 2 H2O <=> Alanine + Ammonia (R03542, EC 3.5.5.1). Catalysed by nitrilase: TSH58p_31640.
gamma-Amino-gamma-cyanobutanoate => Glutamate. gamma-Amino-gamma-cyanobutanoate + 2 H2O <=> Glutamate + Ammonia (R01887, EC 3.5.5.1). Catalysed by nitrilase: TSH58p_31640.
3-Cyano-L-alanine => gamma-Glutamyl-beta-cyanoalanine. 3-Cyano-L-alanine + L-Glutamate <=> gamma-Glutamyl-beta-cyanoalanine + H2O (R03970, EC 2.3.2.2). Catalysed by gamma-glutamyltranspeptidase / glutathione hydrolase: ggt (TSH58p_12730), TSH58p_14785, TSH58p_20780.
3-Aminopropiononitrile => gamma-Glutamyl-beta-aminopropiononitrile. 3-Aminopropiononitrile + L-Glutamate <=> gamma-Glutamyl-beta-aminopropiononitrile + H2O (R03971, EC 2.3.2.2). Catalysed by gamma-glutamyltranspeptidase / glutathione hydrolase: ggt, TSH58p_14785, TSH58p_20780.
Dhurrin => (S)-4-Hydroxymandelonitrile. Dhurrin + H2O <=> (S)-4-Hydroxymandelonitrile + beta-D-Glucose (R10035, EC 3.2.1.21). Catalysed by beta-glucosidase: TSH58p_00525, TSH58p_00530, TSH58p_00565, TSH58p_24240.
Glycine <=> L-Serine. 5,10-Methylenetetrahydrofolate + Glycine + H2O <=> Tetrahydrofolate + L-Serine (R00945, EC 2.1.2.1). Catalysed by glycine hydroxymethyltransferase: glyA (TSH58p_17245).
Prunasin => Mandelonitrile. Prunasin + H2O <=> Mandelonitrile + D-Glucose (R02558, EC 3.2.1.21). Catalysed by beta-glucosidase: TSH58p_00525, TSH58p_00530, TSH58p_00565, TSH58p_24240.
Amygdalin => Prunasin. Prunasin + D-Glucose <=> Amygdalin + H2O (R02985, EC 3.2.1.21). Catalysed by beta-glucosidase: TSH58p_00525, TSH58p_00530, TSH58p_00565, TSH58p_24240.
Lotaustralin => (2R)-2-Hydroxy-2-methylbutanenitrile. Lotaustralin + H2O <=> (2R)-2-Hydroxy-2-methylbutanenitrile + beta-D-Glucose (R10039, EC 3.2.1.21). Catalysed by beta-glucosidase: TSH58p_00525, TSH58p_00530, TSH58p_00565, TSH58p_24240.
Linamarin => Acetone cyanohydrin. Linamarin + H2O <=> Acetone cyanohydrin + beta-D-Glucose (R10040, EC 3.2.1.21). Catalysed by beta-glucosidase: TSH58p_00525, TSH58p_00530, TSH58p_00565, TSH58p_24240.
